A KEGG organism pathway
Organism: Carboxydocella thermautotrophica (Prokaryotes > Bacteria > Clostridia > Carboxydocella)
Genes are placed on KEGG's reference pathway by orthology. The organism may not use every step.
Only part of this genome's gene assignments is listed here. (part 4 of 5)

Further reactions:
  Coenzyme M 7-mercaptoheptanoylthreonine-phosphate heterodisulfide <=> Coenzyme B + Coenzyme M. Coenzyme B + Coenzyme M + 2 Oxidized ferredoxin <=> Coenzyme M 7-mercaptoheptanoylthreonine-phosphate heterodisulfide + 2 Reduced ferredoxin + 2 H+ (R11931, EC 1.8.7.3). Catalysed by heterodisulfide reductase subunit A2: CFE_1628, CFE_1752; heterodisulfide reductase subunit B2: CFE_1630, CFE_1753; heterodisulfide reductase subunit C2: CFE_1631, CFE_1754.
  Coenzyme M 7-mercaptoheptanoylthreonine-phosphate heterodisulfide <=> Coenzyme B + Coenzyme M. Coenzyme B + Coenzyme M + 2 Coenzyme F420 + 2 Reduced ferredoxin + 2 H+ <=> Coenzyme M 7-mercaptoheptanoylthreonine-phosphate heterodisulfide + 2 Reduced coenzyme F420 + 2 Oxidized ferredoxin (R11928, EC 1.8.98.4). Catalysed by heterodisulfide reductase subunit A2: CFE_1628, CFE_1752; heterodisulfide reductase subunit B2: CFE_1630, CFE_1753; heterodisulfide reductase subunit C2: CFE_1631, CFE_1754.
  Coenzyme M 7-mercaptoheptanoylthreonine-phosphate heterodisulfide <=> Coenzyme B + Coenzyme M. Coenzyme B + Coenzyme M + 2 Reduced ferredoxin + 2 H+ <=> Coenzyme M 7-mercaptoheptanoylthreonine-phosphate heterodisulfide + 2 Oxidized ferredoxin + 2 Hydrogen (R11943, EC 1.8.98.5). Catalysed by heterodisulfide reductase subunit A2: CFE_1628, CFE_1752; heterodisulfide reductase subunit B2: CFE_1630, CFE_1753; heterodisulfide reductase subunit C2: CFE_1631, CFE_1754; F420-non-reducing hydrogenase iron-sulfur subunit: CFE_0895.
  Coenzyme M 7-mercaptoheptanoylthreonine-phosphate heterodisulfide <=> Coenzyme B + Coenzyme M. Coenzyme B + Coenzyme M + 2 Reduced ferredoxin + 2 CO2 + 2 H+ <=> Coenzyme M 7-mercaptoheptanoylthreonine-phosphate heterodisulfide + 2 Oxidized ferredoxin + 2 Formate (R11944, EC 1.8.98.6). Catalysed by formate dehydrogenase (coenzyme F420) beta subunit: CFE_1626; heterodisulfide reductase subunit A2: CFE_1628, CFE_1752; heterodisulfide reductase subunit B2: CFE_1630, CFE_1753; heterodisulfide reductase subunit C2: CFE_1631, CFE_1754; F420-non-reducing hydrogenase iron-sulfur subunit: CFE_0895.
  Anthraniloyl-CoA <=> 2-Methylquinolin-4-ol. Anthraniloyl-CoA + 2 Malonyl-CoA <=> 2-Methylquinolin-4-ol + 3 CO2 + 3 CoA (R12049, EC 2.3.1.-). Catalysed by acyl carrier protein: CFE_0984.
  Indoleglycerol phosphate <=> Indole. Indoleglycerol phosphate <=> Indole + D-Glyceraldehyde 3-phosphate (R02340, EC 4.2.1.20). Catalysed by tryptophan synthase alpha chain: CFE_1205; tryptophan synthase beta chain: CFE_1204; tryptophan synthase beta chain: CFE_1158.
  Nitrogen <=> Ammonia. 16 ATP + Nitrogen + 8 Reduced ferredoxin + 8 H+ + 16 H2O <=> 16 Orthophosphate + 16 ADP + 8 Oxidized ferredoxin + 2 Ammonia + Hydrogen (R05185, EC 1.18.6.1). Catalysed by nitrogenase molybdenum-iron protein alpha chain: CFE_2294; nitrogenase iron protein NifH: CFE_2295; nitrogenase molybdenum-iron protein beta chain: CFE_2293.
  Acetate <=> Acetyl-CoA. ATP + Acetate + CoA <=> AMP + Diphosphate + Acetyl-CoA (R00235, EC 6.2.1.1). Catalysed by acetyl-CoA synthetase: CFE_1930.
  Acetyl-CoA <=> 5-Methyl-5,6,7,8-tetrahydromethanopterin. Acetyl-CoA + 5,6,7,8-Tetrahydromethanopterin <=> CoA + 5-Methyl-5,6,7,8-tetrahydromethanopterin + CO (R09096). Catalysed by acetyl-CoA decarbonylase/synthase, CODH/ACS complex subunit delta: CFE_1662; acetyl-CoA decarbonylase/synthase, CODH/ACS complex subunit gamma: CFE_1664.
  Cadaverine <=> 5-Aminopentanal. Cadaverine + 2-Oxoglutarate <=> 5-Aminopentanal + L-Glutamate (R12214, EC 2.6.1.82). Catalysed by putrescine aminotransferase: CFE_1259.
  Thiamin monophosphate <=> Thiamine. Thiamin monophosphate + H2O <=> Thiamine + Orthophosphate (R02135, EC 3.1.3.100). Catalysed by ribosome biogenesis GTPase / thiamine phosphate phosphatase: CFE_1130.
  L-Threonine <=> 2-Oxobutanoate. L-Threonine <=> 2-Oxobutanoate + Ammonia (R00996, EC 4.3.1.19). Catalysed by threonine dehydratase: CFE_0048.
  Pimelate <=> Pimeloyl-CoA. ATP + Pimelate + CoA <=> AMP + Diphosphate + Pimeloyl-CoA (R03209, EC 6.2.1.14). Catalysed by 6-carboxyhexanoate--CoA ligase: CFE_1510.
  L-Cystathionine <=> L-Cysteine. L-Cystathionine + H2O <=> L-Cysteine + Ammonia + 2-Oxobutanoate (R01001, EC 4.4.1.1). Catalysed by cystathionine gamma-lyase / homocysteine desulfhydrase: CFE_0259.
  7,8-Dihydroneopterin 3'-triphosphate <=> 6-Pyruvoyltetrahydropterin. 7,8-Dihydroneopterin 3'-triphosphate <=> 6-Pyruvoyltetrahydropterin + Triphosphate (R04286, EC 4.2.3.12). Catalysed by 6-pyruvoyltetrahydropterin/6-carboxytetrahydropterin synthase: CFE_1351.
  Ammonia <=> L-Glutamine. ATP + L-Glutamate + Ammonia <=> ADP + Orthophosphate + L-Glutamine (R00253, EC 6.3.1.2). Catalysed by glutamine synthetase: CFE_2273.
  Propanoyl-CoA <=> Propenoyl-CoA. Electron-transferring flavoprotein + Propanoyl-CoA <=> Reduced electron-transferring flavoprotein + Propenoyl-CoA (R04432, EC 1.3.8.1). Catalysed by butyryl-CoA dehydrogenase: CFE_1422.
  Nitrate <=> Nitrite. 2 Ferrocytochrome + Nitrate <=> 2 Ferricytochrome + Nitrite + H2O (R03071, EC 1.9.6.1). Catalysed by nitrate reductase (cytochrome): CFE_0599.
  GTP <=> (8S)-3',8-Cyclo-7,8-dihydroguanosine 5'-triphosphate. GTP + S-Adenosyl-L-methionine + Reduced acceptor <=> (8S)-3',8-Cyclo-7,8-dihydroguanosine 5'-triphosphate + 5'-Deoxyadenosine + L-Methionine + Acceptor (R09394, EC 4.1.99.22). Catalysed by GTP 3',8-cyclase: CFE_2144.
  (8S)-3',8-Cyclo-7,8-dihydroguanosine 5'-triphosphate <=> Precursor Z. (8S)-3',8-Cyclo-7,8-dihydroguanosine 5'-triphosphate + H2O <=> Precursor Z + Diphosphate (R11372, EC 4.6.1.17). Catalysed by cyclic pyranopterin monophosphate synthase: CFE_2143.
  Molybdopterin <=> Adenylated molybdopterin. ATP + Molybdopterin <=> Diphosphate + Adenylated molybdopterin (R09726, EC 2.7.7.75). Catalysed by molybdopterin adenylyltransferase: CFE_2141.
  L-Serine <=> Pyruvate. L-Serine <=> Pyruvate + Ammonia (R00220, EC 4.3.1.19). Catalysed by threonine dehydratase: CFE_0048.
  8-Amino-7-(carboxyamino)nonanoate <=> Dethiobiotin. 8-Amino-7-(carboxyamino)nonanoate + ATP <=> Dethiobiotin + ADP + Orthophosphate (R12934, EC 6.3.3.3). Catalysed by dethiobiotin synthetase: CFE_1507.
  GDP-4-dehydro-6-deoxy-D-mannose <=> GDP-4-amino-4,6-dideoxy-alpha-D-mannose. GDP-4-amino-4,6-dideoxy-alpha-D-mannose + 2-Oxoglutarate <=> GDP-4-dehydro-6-deoxy-D-mannose + L-Glutamate (R10460, EC 2.6.1.102). Catalysed by perosamine synthetase: CFE_2536.
  S-Adenosyl-L-homocysteine <=> L-Homocysteine. S-Adenosyl-L-homocysteine + H2O <=> Adenosine + L-Homocysteine (R00192, EC 3.13.2.1). Catalysed by adenosylhomocysteinase: CFE_1283.
  Adenylyl sulfate <=> 3'-Phosphoadenylyl sulfate. ATP + Adenylyl sulfate <=> ADP + 3'-Phosphoadenylyl sulfate (R00509, EC 2.7.1.25). Catalysed by adenylylsulfate kinase: CFE_1040.
  UDP-alpha-D-galactose <=> UDP-glucose. UDP-glucose <=> UDP-alpha-D-galactose (R00291, EC 5.1.3.2). Catalysed by UDP-glucose 4-epimerase: CFE_0746, CFE_0751.
  1-Acyl-sn-glycerol 3-phosphate <=> Phosphatidate. Phosphatidate + CoA <=> 1-Acyl-sn-glycerol 3-phosphate + Acyl-CoA (R02241, EC 2.3.1.51). Catalysed by 1-acyl-sn-glycerol-3-phosphate acyltransferase: CFE_1214.
  Octanoyl-[acp] <=> [Glycine cleavage system H]-N6-octanoyl-L-lysine. Octanoyl-[acp] + Glycine cleavage system H <=> [Glycine cleavage system H]-N6-octanoyl-L-lysine + Acyl-carrier protein (R12428, EC 2.3.1.181). Catalysed by lipoyl(octanoyl) transferase: CFE_0893.
  (S)-1-Pyrroline-5-carboxylate <=> L-Proline. L-Proline + NAD+ <=> (S)-1-Pyrroline-5-carboxylate + NADH + H+ (R01248, EC 1.5.1.2). Catalysed by pyrroline-5-carboxylate reductase: CFE_1812.
  4-Amino-5-hydroxymethyl-2-methylpyrimidine diphosphate + 4-Methyl-5-(2-phosphooxyethyl)thiazole <=> Thiamin monophosphate. 4-Amino-5-hydroxymethyl-2-methylpyrimidine diphosphate + 4-Methyl-5-(2-phosphooxyethyl)thiazole <=> Diphosphate + Thiamin monophosphate (R03223, EC 2.5.1.3). Catalysed by thiamine-phosphate pyrophosphorylase: CFE_0904.
  Fe-coproporphyrin III <=> Heme. Fe-coproporphyrin III + 2 S-Adenosyl-L-methionine <=> Heme + 2 CO2 + 2 5'-Deoxyadenosine + 2 L-Methionine (R12002, EC 1.3.98.6). Catalysed by AdoMet-dependent heme synthase: CFE_1685.
  L-Arogenate <=> L-Phenylalanine. L-Arogenate <=> L-Phenylalanine + H2O + CO2 (R00691, EC 4.2.1.51). Catalysed by prephenate dehydratase: CFE_1256.
  UDP-N,N'-diacetylbacillosamine <=> 2,4-Diacetamido-2,4,6-trideoxy-D-mannopyranose. UDP-N,N'-diacetylbacillosamine + H2O <=> UDP + 2,4-Diacetamido-2,4,6-trideoxy-D-mannopyranose (R10187, EC 3.2.1.184). Catalysed by GDP/UDP-N,N'-diacetylbacillosamine 2-epimerase (hydrolysing): CFE_2538.
  CO <=> Acetyl-CoA. Acetyl-CoA + Tetrahydrosarcinapterin <=> CoA + 5-Methyl-H4SPT + CO (R10219). Catalysed by acetyl-CoA decarbonylase/synthase, CODH/ACS complex subunit delta: CFE_1662; acetyl-CoA decarbonylase/synthase, CODH/ACS complex subunit gamma: CFE_1664.
  Nitrite <=> Ammonia. Ammonia + 2 H2O + 6 Ferricytochrome c <=> Nitrite + 6 Ferrocytochrome c + 6 H+ (R05712, EC 1.7.2.2). Catalysed by nitrite reductase (cytochrome c-552): CFE_0177, CFE_0590.
  Ubiquinone + NADH + H+ => Ubiquinol + NAD+. Ubiquinone + NADH + H+ + 4 H+ <=> Ubiquinol + NAD+ + 4 H+ (R11945, EC 7.1.1.2). Catalysed by NADH-quinone oxidoreductase subunit B: CFE_1312; NADH-quinone oxidoreductase subunit D: CFE_1314; NADH-quinone oxidoreductase subunit F: CFE_2218; NADH-quinone oxidoreductase subunit H: CFE_1315; NADH-quinone oxidoreductase subunit I: CFE_1316; NADH-quinone oxidoreductase subunit K: CFE_1318; NADH-quinone oxidoreductase subunit L: CFE_1319; NADH-quinone oxidoreductase subunit M: CFE_1320; NADH-quinone oxidoreductase subunit N: CFE_1321; NAD(P)H-quinone oxidoreductase subunit 3: CFE_1311; NAD(P)H-quinone oxidoreductase subunit 6: CFE_1317.
  D-Ribose 5-phosphate <=> 5-Phospho-alpha-D-ribose 1-diphosphate. ATP + D-Ribose 5-phosphate <=> AMP + 5-Phospho-alpha-D-ribose 1-diphosphate (R01049, EC 2.7.6.1). Catalysed by ribose-phosphate pyrophosphokinase: CFE_0052.
  Plastoquinol + Oxidized plastocyanin => Plastoquinone + Reduced plastocyanin. Plastoquinol + 2 Oxidized plastocyanin + 2 H+ <=> Plastoquinone + 2 Reduced plastocyanin + 4 H+ (R03817, EC 7.1.1.6). Catalysed by cytochrome b6-f complex iron-sulfur subunit: CFE_0594.
  D-Ribose 5-phosphate + D-Glyceraldehyde 3-phosphate + L-Glutamine <=> Pyridoxal phosphate. D-Ribose 5-phosphate + D-Glyceraldehyde 3-phosphate + L-Glutamine <=> Pyridoxal phosphate + L-Glutamate + 3 H2O + Orthophosphate (R10089, EC 4.3.3.6). Catalysed by pyridoxal 5'-phosphate synthase pdxS subunit: CFE_2189; pyridoxal 5'-phosphate synthase pdxT subunit: CFE_2188.
  2-Oxoadipate <=> Glutaryl-CoA. 2-Oxoadipate + CoA + NAD+ <=> Glutaryl-CoA + CO2 + NADH + H+ (R01933, EC 1.2.1.-). Catalysed by dihydrolipoyl dehydrogenase: CFE_2278.
  (3R)-3-Hydroxyoctadecanoyl-[acyl-carrier protein] <=> (2E)-Octadecenoyl-[acp]. (3R)-3-Hydroxyoctadecanoyl-[acyl-carrier protein] <=> (2E)-Octadecenoyl-[acp] + H2O (R07764, EC 2.3.1.-, 4.2.1.-). Catalysed by 3-hydroxyacyl-[acyl-carrier-protein] dehydratase: CFE_0409.
  (2E)-Octadecenoyl-[acp] <=> Octadecanoyl-[acyl-carrier protein]. (2E)-Octadecenoyl-[acp] + NADH + H+ <=> Octadecanoyl-[acyl-carrier protein] + NAD+ (R07765, EC 1.3.1.9). Catalysed by enoyl-[acyl-carrier protein] reductase II: CFE_0981.
  CoA <=> Acyl-carrier protein. CoA + Apo-[acyl-carrier protein] <=> Adenosine 3',5'-bisphosphate + Acyl-carrier protein (R01625, EC 2.7.8.7). Catalysed by holo-[acyl-carrier protein] synthase: CFE_1936.
  Acetoacetyl-CoA <=> Acetoacetate. ATP + Acetoacetate + CoA <=> AMP + Diphosphate + Acetoacetyl-CoA (R01357, EC 6.2.1.16). Catalysed by acetoacetyl-CoA synthetase: CFE_1434.
  Acetoacetyl-CoA <=> (S)-3-Hydroxybutanoyl-CoA. (S)-3-Hydroxybutanoyl-CoA + NADP+ <=> Acetoacetyl-CoA + NADPH + H+ (R01976, EC 1.1.1.157). Catalysed by 3-hydroxybutyryl-CoA dehydrogenase: CFE_1419.
  Propanoyl-CoA <=> Propanoyl phosphate. Propanoyl-CoA + Orthophosphate <=> Propanoyl phosphate + CoA (R00921, EC 2.3.1.8). Catalysed by phosphate acetyltransferase: CFE_1769; putative phosphotransacetylase: CFE_0905.
  Propanoyl-CoA <=> 2-Methylacetoacetyl-CoA. Propanoyl-CoA + Acetyl-CoA <=> CoA + 2-Methylacetoacetyl-CoA (R00927, EC 2.3.1.16). Catalysed by acetyl-CoA acyltransferase: CFE_1050.
  Fumarate <=> L-Aspartate. L-Aspartate <=> Fumarate + Ammonia (R00490, EC 4.3.1.1). Catalysed by aspartate ammonia-lyase: CFE_1974.
  L-Glutamate <=> L-Glutamine. L-Glutamine + H2O <=> L-Glutamate + Ammonia (R00256, EC 6.3.5.5). Catalysed by carbamoyl-phosphate synthase large subunit: CFE_1088, CFE_2607; carbamoyl-phosphate synthase small subunit: CFE_1087, CFE_2608.
  2-Oxoglutaramate <=> 2-Oxoglutarate. 2-Oxoglutaramate + H2O <=> 2-Oxoglutarate + Ammonia (R00269, EC 3.5.1.3). Catalysed by omega-amidase: CFE_0449.
  L-Glutamate <=> D-Glutamate (R00260, EC 5.1.1.3). Catalysed by glutamate racemase: CFE_0615.
  2-Oxoglutarate <=> L-Glutamate. 2 L-Glutamate + NADP+ <=> L-Glutamine + 2-Oxoglutarate + NADPH + H+ (R00114, EC 1.4.1.13). Catalysed by glutamate synthase (NADPH) large chain: CFE_0279.
  L-Glutamate <=> (S)-1-Pyrroline-5-carboxylate. (S)-1-Pyrroline-5-carboxylate + NAD+ + 2 H2O <=> L-Glutamate + NADH + H+ (R00707, EC 1.2.1.88). Catalysed by 1-pyrroline-5-carboxylate dehydrogenase: CFE_2396.
  (4R)-4-Hydroxy-2-oxoglutarate <=> L-erythro-4-Hydroxyglutamate. L-erythro-4-Hydroxyglutamate + 2-Oxoglutarate <=> (4R)-4-Hydroxy-2-oxoglutarate + L-Glutamate (R05052, EC 2.6.1.1). Catalysed by aspartate aminotransferase: CFE_2127.
  L-erythro-4-Hydroxyglutamate <=> L-1-Pyrroline-3-hydroxy-5-carboxylate. L-1-Pyrroline-3-hydroxy-5-carboxylate + NAD+ + 2 H2O <=> L-erythro-4-Hydroxyglutamate + NADH + H+ (R04444, EC 1.2.1.88). Catalysed by 1-pyrroline-5-carboxylate dehydrogenase: CFE_2396.
  L-erythro-4-Hydroxyglutamate <=> L-1-Pyrroline-3-hydroxy-5-carboxylate. L-1-Pyrroline-3-hydroxy-5-carboxylate + NADP+ + 2 H2O <=> L-erythro-4-Hydroxyglutamate + NADPH + H+ (R04445, EC 1.2.1.88). Catalysed by 1-pyrroline-5-carboxylate dehydrogenase: CFE_2396.
  L-erythro-4-Hydroxyglutamate <=> L-4-Hydroxyglutamate semialdehyde. L-erythro-4-Hydroxyglutamate + NADH + H+ <=> L-4-Hydroxyglutamate semialdehyde + NAD+ + H2O (R05051, EC 1.2.1.88). Catalysed by 1-pyrroline-5-carboxylate dehydrogenase: CFE_2396.
  Glyoxylate <=> Glycolate. Glycolate + Acceptor <=> Glyoxylate + Reduced acceptor (R00476, EC 1.1.99.14). Catalysed by glycolate dehydrogenase iron-sulfur subunit: CFE_0510.
  Glycine <=> L-Threonine. L-Threonine <=> Glycine + Acetaldehyde (R00751, EC 4.1.2.48). Catalysed by threonine aldolase: CFE_0476.
  Ammonia <=> Hydroxylamine. Ammonia + NAD+ + H2O <=> Hydroxylamine + NADH + H+ (R00143, EC 1.7.99.1). Catalysed by hydroxylamine reductase: CFE_2056.
  Acetate <=> Acetyl adenylate. ATP + Acetate <=> Diphosphate + Acetyl adenylate (R00316, EC 6.2.1.1). Catalysed by acetyl-CoA synthetase: CFE_1930.
  Acetyl adenylate <=> Acetyl-CoA. Acetyl adenylate + CoA <=> AMP + Acetyl-CoA (R00236, EC 6.2.1.1). Catalysed by acetyl-CoA synthetase: CFE_1930.
  (S)-Lactate <=> (R)-Lactate (R01450, EC 5.1.2.1). Catalysed by lactate racemase: CFE_0513.
  Pyruvate <=> Acetyl-CoA. Pyruvate + CoA + NAD+ <=> Acetyl-CoA + CO2 + NADH + H+ (R00209, EC 1.2.1.104). Catalysed by dihydrolipoyl dehydrogenase: CFE_2278.
  Pyruvate <=> (S)-Lactate. (S)-Lactate + NAD+ <=> Pyruvate + NADH + H+ (R00703, EC 1.1.1.27). Catalysed by L-lactate dehydrogenase: CFE_0236.
  Pyruvate <=> L-Cysteine. L-Cysteine + H2O <=> Hydrogen sulfide + Pyruvate + Ammonia (R00782, EC 4.4.1.1). Catalysed by cystathionine gamma-lyase / homocysteine desulfhydrase: CFE_0259.
  L-Cystine <=> Thiocysteine. L-Cystine + H2O <=> Pyruvate + Ammonia + Thiocysteine (R02408, EC 4.4.1.1). Catalysed by cystathionine gamma-lyase / homocysteine desulfhydrase: CFE_0259.
  L-Cysteate <=> 3-Sulfopyruvate. L-Cysteate + 2-Oxoglutarate <=> 3-Sulfopyruvate + L-Glutamate (R02433, EC 2.6.1.1). Catalysed by aspartate aminotransferase: CFE_2127.
  D-Alanine <=> D-Alanyl-D-alanine. ATP + 2 D-Alanine <=> ADP + Orthophosphate + D-Alanyl-D-alanine (R01150, EC 6.3.2.4). Catalysed by D-alanine-D-alanine ligase: CFE_1469.
  3-Sulfinylpyruvate <=> 3-Sulfino-L-alanine. 3-Sulfino-L-alanine + 2-Oxoglutarate <=> 3-Sulfinylpyruvate + L-Glutamate (R02619, EC 2.6.1.1). Catalysed by aspartate aminotransferase: CFE_2127.
  L-Cysteine + [Enzyme]-cysteine <=> [Enzyme]-S-sulfanylcysteine. [Enzyme]-cysteine + L-Cysteine <=> [Enzyme]-S-sulfanylcysteine + L-Alanine (R07460, EC 2.8.1.7). Catalysed by cysteine desulfurase: CFE_0479.
  Mercaptopyruvate <=> L-Cysteine. L-Cysteine + 2-Oxoglutarate <=> Mercaptopyruvate + Glutamate (R00896, EC 2.6.1.1). Catalysed by aspartate aminotransferase: CFE_2127.
  Phosphoenolpyruvate <=> Pyruvate. Nucleoside triphosphate + Pyruvate <=> NDP + Phosphoenolpyruvate (R02320, EC 2.7.1.40). Catalysed by pyruvate kinase: CFE_0680.
  Oxaloacetate <=> L-Aspartate. L-Aspartate + H2O + Oxygen <=> Oxaloacetate + Ammonia + Hydrogen peroxide (R00357, EC 1.4.3.16). Catalysed by L-aspartate oxidase: CFE_0098.
  Oxaloacetate <=> Pyruvate. Oxaloacetate + 2 Sodium cation <=> Pyruvate + CO2 + 2 Sodium cation (R12212, EC 7.2.4.2). Catalysed by oxaloacetate decarboxylase (Na+ extruding) subunit alpha: CFE_0943.
  L-Threonine O-3-phosphate <=> D-1-Aminopropan-2-ol O-phosphate. L-Threonine O-3-phosphate <=> D-1-Aminopropan-2-ol O-phosphate + CO2 (R06530, EC 4.1.1.81). Catalysed by threonine-phosphate decarboxylase: CFE_1381.
  2-Oxoglutarate <=> Succinyl-CoA. 2-Oxoglutarate + CoA + NAD+ <=> Succinyl-CoA + CO2 + NADH + H+ (R08549, EC 1.2.1.105). Catalysed by dihydrolipoyl dehydrogenase: CFE_2278.
  5'-Methylthioadenosine <=> 5'-S-Methyl-5'-thioinosine. 5'-Methylthioadenosine + H2O <=> 5'-S-Methyl-5'-thioinosine + Ammonia (R09660, EC 3.5.4.31). Catalysed by 5-methylthioadenosine/S-adenosylhomocysteine deaminase: CFE_1286.
  5'-S-Methyl-5'-thioinosine <=> S-Methyl-5-thio-D-ribose 1-phosphate. 5'-S-Methyl-5'-thioinosine + Orthophosphate <=> Hypoxanthine + S-Methyl-5-thio-D-ribose 1-phosphate (R09668, EC 2.4.2.44). Catalysed by 5'-methylthioinosine phosphorylase: CFE_1281.
  2-Methylpropanoyl-CoA <=> 2-Methylprop-2-enoyl-CoA. 2-Methylpropanoyl-CoA + Acceptor <=> 2-Methylprop-2-enoyl-CoA + Reduced acceptor (R02661, EC 1.3.8.1). Catalysed by butyryl-CoA dehydrogenase: CFE_1422.
  (S)-4-Hydroxymandelate <=> 4-Hydroxyphenylglyoxylate. (S)-4-Hydroxymandelate + Oxygen <=> 4-Hydroxyphenylglyoxylate + Hydrogen peroxide (R06633, EC 1.1.3.46). Catalysed by 4-hydroxymandelate oxidase: CFE_0998.
  D-Fructose 6-phosphate <=> D-Fructose 1,6-bisphosphate. Diphosphate + D-Fructose 6-phosphate <=> Orthophosphate + D-Fructose 1,6-bisphosphate (R00764, EC 2.7.1.90). Catalysed by ATP-dependent phosphofructokinase / diphosphate-dependent phosphofructokinase: CFE_1637.
  GTP <=> Guanosine 3'-diphosphate 5'-triphosphate. ATP + GTP <=> AMP + Guanosine 3'-diphosphate 5'-triphosphate (R00429, EC 2.7.6.5). Catalysed by GTP diphosphokinase / guanosine-3',5'-bis(diphosphate) 3'-diphosphatase: CFE_2315.
  Guanosine 3'-diphosphate 5'-triphosphate <=> Guanosine 3',5'-bis(diphosphate). Guanosine 3'-diphosphate 5'-triphosphate + H2O <=> Guanosine 3',5'-bis(diphosphate) + Orthophosphate (R03409, EC 3.6.1.11, 3.6.1.40). Catalysed by exopolyphosphatase / guanosine-5'-triphosphate,3'-diphosphate pyrophosphatase: CFE_0080.
  Guanosine 3',5'-bis(diphosphate) <=> GDP. Guanosine 3',5'-bis(diphosphate) + H2O <=> GDP + Diphosphate (R00336, EC 3.1.7.2). Catalysed by GTP diphosphokinase / guanosine-3',5'-bis(diphosphate) 3'-diphosphatase: CFE_2315.
  GDP <=> GTP. GTP + Pyruvate <=> GDP + Phosphoenolpyruvate (R00430, EC 2.7.1.40). Catalysed by pyruvate kinase: CFE_0680.
  Guanine <=> GMP. GMP + Diphosphate <=> Guanine + 5-Phospho-alpha-D-ribose 1-diphosphate (R01229, EC 2.4.2.22, 2.4.2.8). Catalysed by hypoxanthine phosphoribosyltransferase: CFE_0136; xanthine phosphoribosyltransferase: CFE_1839.
  Xanthine <=> Xanthosine 5'-phosphate. Xanthosine 5'-phosphate + Diphosphate <=> Xanthine + 5-Phospho-alpha-D-ribose 1-diphosphate (R02142, EC 2.4.2.22, 2.4.2.8). Catalysed by hypoxanthine phosphoribosyltransferase: CFE_0136; xanthine phosphoribosyltransferase: CFE_1839.
  Xanthosine 5'-phosphate <=> Xanthosine. Xanthosine 5'-phosphate + H2O <=> Xanthosine + Orthophosphate (R02719, EC 3.1.3.5). Catalysed by 5'/3'-nucleotidase: CFE_1357.
  Xanthosine <=> Xanthine. Xanthosine + Orthophosphate <=> Xanthine + alpha-D-Ribose 1-phosphate (R02297, EC 2.4.2.1). Catalysed by purine-nucleoside phosphorylase: CFE_0878.
  dGTP <=> dGMP. dGTP + H2O <=> dGMP + Diphosphate (R01855, EC 3.6.1.-). Catalysed by XTP/dITP diphosphohydrolase: CFE_0630.
  dGTP <=> Deoxyguanosine. dGTP + H2O <=> Deoxyguanosine + Triphosphate (R01856, EC 3.1.5.1). Catalysed by dGTPase: CFE_0966.
  Deoxyguanosine <=> dGMP. dGMP + H2O <=> Deoxyguanosine + Orthophosphate (R01968, EC 3.1.3.5). Catalysed by 5'/3'-nucleotidase: CFE_1357.
  Deoxyguanosine <=> Guanine. Deoxyguanosine + Orthophosphate <=> Guanine + 2-Deoxy-D-ribose 1-phosphate (R01969, EC 2.4.2.1). Catalysed by purine-nucleoside phosphorylase: CFE_0878.
  GTP <=> dGTP. GTP + Formate <=> dGTP + CO2 + H2O (R11633, EC 1.1.98.6). Catalysed by ribonucleoside-triphosphate reductase (formate): CFE_0115.
  Folinic acid <=> 5,10-Methenyltetrahydrofolate. ATP + Folinic acid + H+ <=> ADP + Orthophosphate + 5,10-Methenyltetrahydrofolate (R02301, EC 6.3.3.2). Catalysed by 5-formyltetrahydrofolate cyclo-ligase: CFE_2220.
  Tetrahydrofolate <=> 10-Formyltetrahydrofolate. L-Methionyl-tRNA + 10-Formyltetrahydrofolate <=> Tetrahydrofolate + N-Formylmethionyl-tRNA (R03940, EC 2.1.2.9). Catalysed by methionyl-tRNA formyltransferase: CFE_1124.
  Tetrahydrofolate <=> 5,10-Methenyltetrahydrofolate. 5'-Phosphoribosylglycinamide + 5,10-Methenyltetrahydrofolate + H2O <=> 5'-Phosphoribosyl-N-formylglycinamide + Tetrahydrofolate (R04326, EC 2.1.2.2). Catalysed by phosphoribosylglycinamide formyltransferase 1: CFE_0153.
  L-Methionine <=> Methanethiol. O-Acetyl-L-homoserine + Methanethiol <=> L-Methionine + Acetate (R00651, EC 2.5.1.49). Catalysed by O-acetylhomoserine (thiol)-lyase: CFE_0297.
  Adenosine <=> Adenine. Adenosine + Orthophosphate <=> Adenine + alpha-D-Ribose 1-phosphate (R01561, EC 2.4.2.1). Catalysed by purine-nucleoside phosphorylase: CFE_0878; purine-nucleoside/S-methyl-5'-thioadenosine phosphorylase / adenosine deaminase: CFE_1818.
  AMP <=> Adenine. AMP + Diphosphate <=> Adenine + 5-Phospho-alpha-D-ribose 1-diphosphate (R00190, EC 2.4.2.7). Catalysed by adenine phosphoribosyltransferase: CFE_2316.
  dATP <=> dADP. dATP + Pyruvate <=> dADP + Phosphoenolpyruvate (R01138, EC 2.7.1.40). Catalysed by pyruvate kinase: CFE_0680.
  dADP <=> dAMP. ATP + dAMP <=> ADP + dADP (R01547, EC 2.7.4.3). Catalysed by adenylate kinase: CFE_1640.
  dAMP <=> Deoxyadenosine. dAMP + H2O <=> Deoxyadenosine + Orthophosphate (R02088, EC 3.1.3.5). Catalysed by 5'/3'-nucleotidase: CFE_1357.
  Deoxyadenosine <=> Adenine. Deoxyadenosine + Orthophosphate <=> Adenine + 2-Deoxy-D-ribose 1-phosphate (R02557, EC 2.4.2.1). Catalysed by purine-nucleoside phosphorylase: CFE_0878.
  ATP <=> dATP. ATP + Formate <=> dATP + CO2 + H2O (R11634, EC 1.1.98.6). Catalysed by ribonucleoside-triphosphate reductase (formate): CFE_0115.
  1-(5'-Phosphoribosyl)-5-amino-4-imidazolecarboxamide <=> 5-Amino-4-imidazolecarboxyamide. 1-(5'-Phosphoribosyl)-5-amino-4-imidazolecarboxamide + Diphosphate <=> 5-Amino-4-imidazolecarboxyamide + 5-Phospho-alpha-D-ribose 1-diphosphate (R04378, EC 2.4.2.7). Catalysed by adenine phosphoribosyltransferase: CFE_2316.
  Hypoxanthine <=> Deoxyinosine. Deoxyinosine + Orthophosphate <=> Hypoxanthine + 2-Deoxy-D-ribose 1-phosphate (R02748, EC 2.4.2.1). Catalysed by purine-nucleoside phosphorylase: CFE_0878.
  IMP <=> Hypoxanthine. IMP + Diphosphate <=> Hypoxanthine + 5-Phospho-alpha-D-ribose 1-diphosphate (R01132, EC 2.4.2.8). Catalysed by hypoxanthine phosphoribosyltransferase: CFE_0136.
  Dimethylallyl diphosphate <=> tRNA containing 6-isopentenyladenosine. Dimethylallyl diphosphate + tRNA adenine <=> Diphosphate + tRNA containing 6-isopentenyladenosine (R01122, EC 2.5.1.75). Catalysed by tRNA dimethylallyltransferase: CFE_1449.
  3-Methyl-2-oxobutanoic acid <=> L-Valine. L-Valine + H2O + NAD+ <=> 3-Methyl-2-oxobutanoic acid + Ammonia + NADH + H+ (R01434, EC 1.4.1.9). Catalysed by leucine dehydrogenase: CFE_0865.
  (S)-3-Methyl-2-oxopentanoic acid <=> L-Isoleucine. L-Isoleucine + NAD+ + H2O <=> (S)-3-Methyl-2-oxopentanoic acid + Ammonia + NADH + H+ (R02196, EC 1.4.1.9). Catalysed by leucine dehydrogenase: CFE_0865.
  D-Fructose <=> D-Fructose 6-phosphate. ATP + D-Fructose <=> ADP + D-Fructose 6-phosphate (R00760, EC 2.7.1.4). Catalysed by fructokinase: CFE_0367.
  D-Fructose 1-phosphate <=> Glycerone phosphate. D-Fructose 1-phosphate <=> Glycerone phosphate + D-Glyceraldehyde (R02568, EC 4.1.2.13). Catalysed by fructose-bisphosphate aldolase, class II: CFE_0317.
  D-Fructose 1-phosphate <=> D-Fructose 1,6-bisphosphate. ATP + D-Fructose 1-phosphate <=> ADP + D-Fructose 1,6-bisphosphate (R13203, EC 2.7.1.56). Catalysed by 1-phosphofructokinase: CFE_2023.
  D-Fructose <=> D-Fructose 1-phosphate. Protein N(pi)-phospho-L-histidine + D-Fructose <=> Protein histidine + D-Fructose 1-phosphate (R03232, EC 2.7.1.202). Catalysed by fructose PTS system EIIA component: CFE_2021; fructose PTS system EIIBC or EIIC component: CFE_2022.
  beta-D-Glucose <=> beta-D-Glucose 6-phosphate. ATP + beta-D-Glucose <=> ADP + beta-D-Glucose 6-phosphate (R01600, EC 2.7.1.2). Catalysed by glucokinase: CFE_0535.
  alpha-D-Glucose <=> Dextrin. Dextrin + H2O <=> D-Glucose + Dextrin (R01791, EC 3.2.1.10, 3.2.1.3). Catalysed by glucoamylase: CFE_0532; oligo-1,6-glucosidase: CFE_0365.
  CTP <=> CMP. CTP + H2O <=> CMP + Diphosphate (R00515, EC 3.6.1.-). Catalysed by nucleoside triphosphate pyrophosphatase: CFE_1972.
  CMP <=> Cytidine. CMP + H2O <=> Cytidine + Orthophosphate (R00511, EC 3.1.3.5). Catalysed by 5'/3'-nucleotidase: CFE_1357.
  Cytidine <=> Uridine. Cytidine + H2O <=> Uridine + Ammonia (R01878, EC 3.5.4.5). Catalysed by cytidine deaminase: CFE_0832.
  Cytidine <=> Cytosine. Cytidine + Orthophosphate <=> Cytosine + alpha-D-Ribose 1-phosphate (R02296, EC 2.4.2.2). Catalysed by pyrimidine-nucleoside phosphorylase: CFE_0880.
  CMP <=> Cytidine. ATP + Cytidine <=> ADP + CMP (R00513, EC 2.7.1.48). Catalysed by uridine kinase: CFE_0977.
  CMP <=> Cytidine. UTP + Cytidine <=> UDP + CMP (R00516). Catalysed by uridine kinase: CFE_0977.
  CMP <=> Cytidine. GTP + Cytidine <=> GDP + CMP (R00517, EC 2.7.1.48). Catalysed by uridine kinase: CFE_0977.
  CMP <=> Cytidine. dATP + Cytidine <=> dADP + CMP (R01548). Catalysed by uridine kinase: CFE_0977.
  CMP <=> Cytidine. dGTP + Cytidine <=> dGDP + CMP (R02091). Catalysed by uridine kinase: CFE_0977.
  CMP <=> Cytidine. dCTP + Cytidine <=> dCDP + CMP (R02371). Catalysed by uridine kinase: CFE_0977.
  CMP <=> Cytidine. dUTP + Cytidine <=> dUDP + CMP (R02372). Catalysed by uridine kinase: CFE_0977.
  CDP <=> CMP. ATP + CMP <=> ADP + CDP (R00512, EC 2.7.4.25). Catalysed by CMP/dCMP kinase: CFE_1213.
  dUDP <=> dUMP. ATP + dUMP <=> ADP + dUDP (R02098, EC 2.7.4.9). Catalysed by dTMP kinase: CFE_0015.
  dUMP <=> dCMP. dCMP + H2O <=> dUMP + Ammonia (R01663, EC 3.5.4.12). Catalysed by dCMP deaminase: CFE_0340.
  dUTP <=> UTP. UTP + Formate <=> dUTP + CO2 + H2O (R11635, EC 1.1.98.6). Catalysed by ribonucleoside-triphosphate reductase (formate): CFE_0115.
  CTP <=> dCTP. CTP + Formate <=> dCTP + CO2 + H2O (R11636, EC 1.1.98.6). Catalysed by ribonucleoside-triphosphate reductase (formate): CFE_0115.
  L-Serine <=> 5,10-Methylenetetrahydromethanopterin. L-Serine + 5,6,7,8-Tetrahydromethanopterin <=> 5,10-Methylenetetrahydromethanopterin + Glycine + H2O (R09099, EC 2.1.2.1). Catalysed by glycine hydroxymethyltransferase: CFE_0338.
  Uroporphyrinogen I <=> Coproporphyrinogen I. Uroporphyrinogen I <=> Coproporphyrinogen I + 4 CO2 (R04972, EC 4.1.1.37). Catalysed by uroporphyrinogen decarboxylase: CFE_0138.
  Hydroxyproline <=> L-1-Pyrroline-3-hydroxy-5-carboxylate. Hydroxyproline + NAD+ <=> L-1-Pyrroline-3-hydroxy-5-carboxylate + NADH + H+ (R03291, EC 1.5.1.2). Catalysed by pyrroline-5-carboxylate reductase: CFE_1812.
  Hydroxyproline <=> L-1-Pyrroline-3-hydroxy-5-carboxylate. Hydroxyproline + NADP+ <=> L-1-Pyrroline-3-hydroxy-5-carboxylate + NADPH + H+ (R03293, EC 1.5.1.2). Catalysed by pyrroline-5-carboxylate reductase: CFE_1812.
  Hydroxyproline <=> (S)-1-Pyrroline-5-carboxylate. Hydroxyproline <=> (S)-1-Pyrroline-5-carboxylate + H2O (R11819, EC 4.2.1.172). Catalysed by trans-4-hydroxy-L-proline dehydratase: CFE_0574.
  alpha-D-Ribose 1-phosphate <=> D-Ribose 5-phosphate (R01057, EC 5.4.2.7). Catalysed by phosphopentomutase: CFE_0877.
  UMP <=> UTP. UTP + H2O <=> UMP + Diphosphate (R00662, EC 3.6.1.-). Catalysed by nucleoside triphosphate pyrophosphatase: CFE_1972.
  UMP <=> Uridine. UMP + H2O <=> Uridine + Orthophosphate (R00963, EC 3.1.3.5). Catalysed by 5'/3'-nucleotidase: CFE_1357.
  UMP <=> Uracil. UMP + Diphosphate <=> Uracil + 5-Phospho-alpha-D-ribose 1-diphosphate (R00966, EC 2.4.2.9). Catalysed by uracil phosphoribosyltransferase: CFE_0339; pyrimidine operon attenuation protein / uracil phosphoribosyltransferase: CFE_1083.
  UMP <=> Uridine. UTP + Uridine <=> UDP + UMP (R00967). Catalysed by uridine kinase: CFE_0977.
  UMP <=> Uridine. GTP + Uridine <=> GDP + UMP (R00968, EC 2.7.1.48). Catalysed by uridine kinase: CFE_0977.
  UMP <=> Uridine. ITP + Uridine <=> IDP + UMP (R00970). Catalysed by uridine kinase: CFE_0977.
  UMP <=> Uridine. dGTP + Uridine <=> dGDP + UMP (R01880). Catalysed by uridine kinase: CFE_0977.
  UMP <=> Uridine. dTTP + Uridine <=> dTDP + UMP (R02097). Catalysed by uridine kinase: CFE_0977.
  UMP <=> Uridine. dCTP + Uridine <=> dCDP + UMP (R02327). Catalysed by uridine kinase: CFE_0977.
  UMP <=> Uridine. dUTP + Uridine <=> dUDP + UMP (R02332). Catalysed by uridine kinase: CFE_0977.
  Thiamin diphosphate <=> Thiamin monophosphate. Thiamin diphosphate + H2O <=> Thiamin monophosphate + Orthophosphate (R00615, EC 3.6.1.-). Catalysed by ribosome biogenesis GTPase / thiamine phosphate phosphatase: CFE_1130.
  Thiamin diphosphate <=> Thiamin triphosphate. Thiamin diphosphate + ADP <=> Thiamin triphosphate + AMP (R11319, EC 2.7.4.3). Catalysed by adenylate kinase: CFE_1640.

The pathway described above: Metabolic pathways - Carboxydocella thermautotrophica
KEGG pathway cthm01100
